# Metabolic pathways - Synechococcus sp. LA31 (part 5 of 6)
KEGG pathway synl01100
Organism: Synechococcus sp. LA31 (Prokaryotes > Bacteria > Cyanobacteriota > Synechococcus)
Projected from a reference pathway through KEGG orthologs, so not all of it need apply to this organism.
Only part of this genome's gene assignments is listed here.

Further reactions
D-Ribose 5-phosphate <=> 5-Phospho-alpha-D-ribose 1-diphosphate. ATP + D-Ribose 5-phosphate <=> AMP + 5-Phospho-alpha-D-ribose 1-diphosphate (R01049, EC 2.7.6.1). Catalysed by ribose-phosphate pyrophosphokinase: KJJ24_07185.
Plastoquinol + Oxidized plastocyanin => Plastoquinone + Reduced plastocyanin. Plastoquinol + 2 Oxidized plastocyanin + 2 H+ <=> Plastoquinone + 2 Reduced plastocyanin + 4 H+ (R03817, EC 7.1.1.6). Catalysed by cytochrome b6-f complex iron-sulfur subunit: KJJ24_07590.
Plastoquinone + H2O => Plastoquinol + Oxygen. 2 H2O + 2 Plastoquinone + 4 hn <=> Oxygen + 2 Plastoquinol (R09503, EC 1.10.3.9). Catalysed by photosystem II P680 reaction center D1 protein: psbA (KJJ24_02565), psbA (KJJ24_03295), psbA (KJJ24_10075), psbA (KJJ24_14040); photosystem II P680 reaction center D2 protein: psbD (KJJ24_00380), psbD (KJJ24_13530).
Reduced plastocyanin + Oxidized ferredoxin => Oxidized plastocyanin + Reduced ferredoxin. Reduced plastocyanin + Oxidized ferredoxin + hn <=> Oxidized plastocyanin + Reduced ferredoxin (R09542, EC 1.97.1.12). Catalysed by photosystem I P700 chlorophyll a apoprotein A1: psaA (KJJ24_09930); photosystem I P700 chlorophyll a apoprotein A2: psaB (KJJ24_09925); photosystem I iron-sulfur center: psaC (KJJ24_11015).
2-Oxoadipate <=> Glutaryl-CoA. 2-Oxoadipate + CoA + NAD+ <=> Glutaryl-CoA + CO2 + NADH + H+ (R01933, EC 1.2.1.-). Catalysed by dihydrolipoyl dehydrogenase: lpdA.
Malonyl-[acyl-carrier protein] + Hexadecanoyl-[acp] <=> 3-Oxostearoyl-[acp]. Hexadecanoyl-[acp] + Malonyl-[acyl-carrier protein] <=> 3-Oxostearoyl-[acp] + Acyl-carrier protein + CO2 (R07762, EC 2.3.1.179). Catalysed by 3-oxoacyl-[acyl-carrier-protein] synthase II: fabF.
3-Oxostearoyl-[acp] <=> (3R)-3-Hydroxyoctadecanoyl-[acyl-carrier protein]. 3-Oxostearoyl-[acp] + NADPH + H+ <=> (3R)-3-Hydroxyoctadecanoyl-[acyl-carrier protein] + NADP+ (R07763, EC 1.1.1.100). Catalysed by 3-oxoacyl-[acyl-carrier protein] reductase: fabG.
(3R)-3-Hydroxyoctadecanoyl-[acyl-carrier protein] <=> (2E)-Octadecenoyl-[acp]. (3R)-3-Hydroxyoctadecanoyl-[acyl-carrier protein] <=> (2E)-Octadecenoyl-[acp] + H2O (R07764, EC 2.3.1.-, 4.2.1.-). Catalysed by 3-hydroxyacyl-[acyl-carrier-protein] dehydratase: fabZ.
(2E)-Octadecenoyl-[acp] <=> Octadecanoyl-[acyl-carrier protein]. (2E)-Octadecenoyl-[acp] + NADH + H+ <=> Octadecanoyl-[acyl-carrier protein] + NAD+ (R07765, EC 1.3.1.9). Catalysed by enoyl-[acyl-carrier protein] reductase I: fabI.
Octanoic acid <=> [Lipoyl-carrier protein E2]-N6-octanoyl-L-lysine. ATP + Octanoic acid + Lipoyl-carrier protein E2 <=> [Lipoyl-carrier protein E2]-N6-octanoyl-L-lysine + AMP + Diphosphate (R12429, EC 6.3.1.20). Catalysed by lipoate---protein ligase: KJJ24_02470.
Zeaxanthin <=> Adonixanthin. Zeaxanthin + 2 Reduced acceptor + 2 Oxygen <=> Adonixanthin + 2 Acceptor + 3 H2O (R07571, EC 1.14.99.64). Catalysed by beta-carotene/zeaxanthin 4-ketolase: KJJ24_06580.
Adonixanthin <=> Astaxanthin. Adonixanthin + 2 Reduced acceptor + 2 Oxygen <=> Astaxanthin + 2 Acceptor + 3 H2O (R07573, EC 1.14.99.64). Catalysed by beta-carotene/zeaxanthin 4-ketolase: KJJ24_06580.
2,5-Dichloro-4-oxohex-2-enedioate <=> 2,5-Dichloro-carboxymethylenebut-2-en-4-olide. 2,5-Dichloro-carboxymethylenebut-2-en-4-olide + H2O <=> 2,5-Dichloro-4-oxohex-2-enedioate (R06835, EC 3.1.1.45). Catalysed by carboxymethylenebutenolidase: KJJ24_11245.
L-Glutamate <=> L-Glutamine. L-Glutamine + H2O <=> L-Glutamate + Ammonia (R00256, EC 3.5.1.2, 6.3.5.5). Catalysed by carbamoyl-phosphate synthase large subunit: carB; carbamoyl-phosphate synthase small subunit: carA; phosphoribosylformylglycinamidine synthase subunit PurQ / glutaminase: purQ.
L-Glutamate <=> D-Glutamate (R00260, EC 5.1.1.3). Catalysed by glutamate racemase: murI (KJJ24_03440).
(4R)-4-Hydroxy-2-oxoglutarate <=> L-erythro-4-Hydroxyglutamate. L-erythro-4-Hydroxyglutamate + 2-Oxoglutarate <=> (4R)-4-Hydroxy-2-oxoglutarate + L-Glutamate (R05052, EC 2.6.1.1). Catalysed by aspartate aminotransferase: KJJ24_05525.
Glyoxylate <=> Glycolate. Glycolate + Acceptor <=> Glyoxylate + Reduced acceptor (R00476, EC 1.1.99.14). Catalysed by glycolate dehydrogenase FAD-linked subunit: KJJ24_00700; glycolate dehydrogenase FAD-binding subunit: KJJ24_10810; glycolate dehydrogenase iron-sulfur subunit: KJJ24_10795.
L-Serine + Glyoxylate <=> Glycine + Hydroxypyruvate. L-Serine + Pyruvate <=> Hydroxypyruvate + L-Alanine (R00585, EC 2.6.1.51). Catalysed by alanine-glyoxylate transaminase / serine-glyoxylate transaminase / serine-pyruvate transaminase: KJJ24_03735.
L-Aspartate <=> N-Acetyl-L-aspartate. N-Acetyl-L-aspartate + H2O <=> Acetate + L-Aspartate (R00488, EC 3.5.1.15). Catalysed by aspartoacylase: KJJ24_14025.
Acetate <=> Acetyl adenylate. ATP + Acetate <=> Diphosphate + Acetyl adenylate (R00316, EC 6.2.1.1). Catalysed by acetyl-CoA synthetase: acs.
Acetyl adenylate <=> Acetyl-CoA. Acetyl adenylate + CoA <=> AMP + Acetyl-CoA (R00236, EC 6.2.1.1). Catalysed by acetyl-CoA synthetase: acs.
Acetaldehyde <=> Acetate. Acetaldehyde + NAD+ + H2O <=> Acetate + NADH + H+ (R00710, EC 1.2.1.3). Catalysed by aldehyde dehydrogenase (NAD+): KJJ24_13775.
Acetyl phosphate <=> Acetate. Acetyl phosphate + H2O <=> Acetate + Orthophosphate (R00317, EC 3.6.1.7). Catalysed by acylphosphatase: KJJ24_07250.
L-Cysteate <=> 3-Sulfopyruvate. L-Cysteate + 2-Oxoglutarate <=> 3-Sulfopyruvate + L-Glutamate (R02433, EC 2.6.1.1). Catalysed by aspartate aminotransferase: KJJ24_05525.
D-Alanine <=> D-Alanyl-D-alanine. ATP + 2 D-Alanine <=> ADP + Orthophosphate + D-Alanyl-D-alanine (R01150, EC 6.3.2.4). Catalysed by D-alanine-D-alanine ligase: KJJ24_08005.
3-Sulfinylpyruvate <=> 3-Sulfino-L-alanine. 3-Sulfino-L-alanine + 2-Oxoglutarate <=> 3-Sulfinylpyruvate + L-Glutamate (R02619, EC 2.6.1.1). Catalysed by aspartate aminotransferase: KJJ24_05525.
L-Cysteine + [Enzyme]-cysteine <=> [Enzyme]-S-sulfanylcysteine. [Enzyme]-cysteine + L-Cysteine <=> [Enzyme]-S-sulfanylcysteine + L-Alanine (R07460, EC 2.8.1.7). Catalysed by cysteine desulfurase: KJJ24_04385, KJJ24_13155.
Mercaptopyruvate <=> L-Cysteine. L-Cysteine + 2-Oxoglutarate <=> Mercaptopyruvate + Glutamate (R00896, EC 2.6.1.1). Catalysed by aspartate aminotransferase: KJJ24_05525.
Phosphoenolpyruvate <=> Pyruvate. Nucleoside triphosphate + Pyruvate <=> NDP + Phosphoenolpyruvate (R02320, EC 2.7.1.40). Catalysed by pyruvate kinase: pyk.
Oxaloacetate <=> L-Aspartate. L-Aspartate + H2O + Oxygen <=> Oxaloacetate + Ammonia + Hydrogen peroxide (R00357, EC 1.4.3.16). Catalysed by L-aspartate oxidase: nadB.
Glycine <=> N,N-Dimethylglycine. 2 S-Adenosyl-L-methionine + Glycine <=> 2 S-Adenosyl-L-homocysteine + N,N-Dimethylglycine (R10060, EC 2.1.1.156). Catalysed by glycine/sarcosine N-methyltransferase: KJJ24_05100.
N,N-Dimethylglycine <=> Betaine. S-Adenosyl-L-methionine + N,N-Dimethylglycine <=> S-Adenosyl-L-homocysteine + Betaine (R07244, EC 2.1.1.161). Catalysed by dimethylglycine N-methyltransferase: KJJ24_05095.
2-Oxoglutarate <=> Succinyl-CoA. 2-Oxoglutarate + CoA + NAD+ <=> Succinyl-CoA + CO2 + NADH + H+ (R08549, EC 1.2.1.105). Catalysed by dihydrolipoyl dehydrogenase: lpdA.
D-Glutamate <=> D-Glutamine. D-Glutamine + H2O <=> D-Glutamate + Ammonia (R01579, EC 3.5.1.2). Catalysed by phosphoribosylformylglycinamidine synthase subunit PurQ / glutaminase: purQ.
(S)-3-Hydroxyisobutyrate <=> (S)-Methylmalonate semialdehyde. (S)-3-Hydroxyisobutyrate + NAD+ <=> (S)-Methylmalonate semialdehyde + NADH + H+ (R05066, EC 1.1.1.31). Catalysed by 3-hydroxyisobutyrate dehydrogenase: KJJ24_14520.
(S)-Methylmalonate semialdehyde <=> Methylmalonate. (S)-Methylmalonate semialdehyde + NAD+ + H2O <=> Methylmalonate + NADH + H+ (R03869, EC 1.2.1.3). Catalysed by aldehyde dehydrogenase (NAD+): KJJ24_13775.
Phenylpyruvate <=> 2-Hydroxy-3-phenylpropenoate (R01378, EC 5.3.2.1). Catalysed by phenylpyruvate tautomerase: KJJ24_04995.
L-Phenylalanine <=> 2-Phenylacetamide. L-Phenylalanine + Oxygen <=> 2-Phenylacetamide + CO2 (R00698, EC 1.11.1.21). Catalysed by catalase-peroxidase: katG (KJJ24_05120).
3-(4-Hydroxyphenyl)pyruvate <=> 2-Hydroxy-3-(4-hydroxyphenyl)propenoate (R03342, EC 5.3.2.1). Catalysed by phenylpyruvate tautomerase: KJJ24_04995.
Mandelonitrile <=> Prunasin. Prunasin + H2O <=> Mandelonitrile + D-Glucose (R02558, EC 3.2.1.21). Catalysed by beta-glucosidase: KJJ24_05945, KJJ24_09055.
Prunasin <=> Amygdalin. Prunasin + D-Glucose <=> Amygdalin + H2O (R02985, EC 3.2.1.21). Catalysed by beta-glucosidase: KJJ24_05945, KJJ24_09055.
Quercetin <=> Isoquercitrin. Isoquercitrin + H2O <=> Quercetin + beta-D-Glucose (R13065, EC 3.2.1.21). Catalysed by beta-glucosidase: KJJ24_05945, KJJ24_09055.
4-Coumaryl alcohol <=> p-Hydroxyphenyl lignin (R04007, EC 1.11.1.21). Catalysed by catalase-peroxidase: katG.
Coniferyl alcohol <=> Guaiacyl lignin (R02596, EC 1.11.1.21). Catalysed by catalase-peroxidase: katG.
Sinapyl alcohol <=> Syringyl lignin (R03919, EC 1.11.1.21). Catalysed by catalase-peroxidase: katG.
D-Ribulose 5-phosphate <=> D-Ribulose. ATP + D-Ribulose <=> ADP + D-Ribulose 5-phosphate (R01526, EC 2.7.1.47). Catalysed by D-ribulokinase: KJJ24_09850.
GTP <=> Guanosine 3'-diphosphate 5'-triphosphate. ATP + GTP <=> AMP + Guanosine 3'-diphosphate 5'-triphosphate (R00429, EC 2.7.6.5). Catalysed by GTP diphosphokinase / guanosine-3',5'-bis(diphosphate) 3'-diphosphatase: KJJ24_12990.
Guanosine 3'-diphosphate 5'-triphosphate <=> Guanosine 3',5'-bis(diphosphate). Guanosine 3'-diphosphate 5'-triphosphate + H2O <=> Guanosine 3',5'-bis(diphosphate) + Orthophosphate (R03409, EC 3.6.1.11, 3.6.1.40). Catalysed by exopolyphosphatase / guanosine-5'-triphosphate,3'-diphosphate pyrophosphatase: KJJ24_07620.
Guanosine 3',5'-bis(diphosphate) <=> GDP. Guanosine 3',5'-bis(diphosphate) + H2O <=> GDP + Diphosphate (R00336, EC 3.1.7.2). Catalysed by GTP diphosphokinase / guanosine-3',5'-bis(diphosphate) 3'-diphosphatase: KJJ24_12990.
GDP <=> GTP. GTP + Pyruvate <=> GDP + Phosphoenolpyruvate (R00430, EC 2.7.1.40). Catalysed by pyruvate kinase: pyk.
Xanthosine 5'-phosphate <=> Xanthosine. Xanthosine 5'-phosphate + H2O <=> Xanthosine + Orthophosphate (R02719, EC 3.1.3.5). Catalysed by 5'/3'-nucleotidase: surE.
GTP <=> dGTP. dGTP + Thioredoxin disulfide + H2O <=> GTP + Thioredoxin (R02020, EC 1.17.4.2). Catalysed by ribonucleotide reductase, class II: nrdJ (KJJ24_05620).
dGTP <=> dGMP. dGTP + H2O <=> dGMP + Diphosphate (R01855, EC 3.6.1.-). Catalysed by XTP/dITP diphosphohydrolase: rdgB (KJJ24_10525).
Deoxyguanosine <=> dGMP. dGMP + H2O <=> Deoxyguanosine + Orthophosphate (R01968, EC 3.1.3.5). Catalysed by 5'/3'-nucleotidase: surE.
Tetrahydrofolate <=> 10-Formyltetrahydrofolate. 10-Formyltetrahydrofolate + H2O <=> Formate + Tetrahydrofolate (R00944, EC 3.5.1.10). Catalysed by formyltetrahydrofolate deformylase: purU (KJJ24_12075).
Tetrahydrofolate <=> 10-Formyltetrahydrofolate. L-Methionyl-tRNA + 10-Formyltetrahydrofolate <=> Tetrahydrofolate + N-Formylmethionyl-tRNA (R03940, EC 2.1.2.9). Catalysed by methionyl-tRNA formyltransferase: fmt (KJJ24_05445).
Tetrahydrofolate <=> 5,10-Methenyltetrahydrofolate. 5'-Phosphoribosylglycinamide + 5,10-Methenyltetrahydrofolate + H2O <=> 5'-Phosphoribosyl-N-formylglycinamide + Tetrahydrofolate (R04326, EC 2.1.2.2). Catalysed by phosphoribosylglycinamide formyltransferase 1: KJJ24_04430.
Sulfate <=> Adenylyl sulfate. ADP + Sulfate <=> Orthophosphate + Adenylyl sulfate (R00530, EC 2.7.7.5). Catalysed by sulfate adenylyltransferase (ADP) / ATP adenylyltransferase: KJJ24_04270.
Adenylyl sulfate <=> P1,P4-Bis(5'-adenosyl)tetraphosphate. Adenylyl sulfate + ATP <=> Sulfate + P1,P4-Bis(5'-adenosyl)tetraphosphate (R01618, EC 2.7.7.53). Catalysed by sulfate adenylyltransferase (ADP) / ATP adenylyltransferase: KJJ24_04270.
Adenosine <=> Adenine. Adenosine + Orthophosphate <=> Adenine + alpha-D-Ribose 1-phosphate (R01561, EC 2.4.2.1). Catalysed by purine-nucleoside/S-methyl-5'-thioadenosine phosphorylase / adenosine deaminase: pgeF.
AMP <=> Adenine. AMP + Diphosphate <=> Adenine + 5-Phospho-alpha-D-ribose 1-diphosphate (R00190, EC 2.4.2.7). Catalysed by adenine phosphoribosyltransferase: KJJ24_05670.
P1,P4-Bis(5'-adenosyl)tetraphosphate <=> ADP. ADP + ATP <=> Orthophosphate + P1,P4-Bis(5'-adenosyl)tetraphosphate (R00126, EC 2.7.7.53). Catalysed by sulfate adenylyltransferase (ADP) / ATP adenylyltransferase: KJJ24_04270.
3',5'-Cyclic AMP <=> AMP. 3',5'-Cyclic AMP + H2O <=> AMP (R00191, EC 3.1.4.53). Catalysed by 3',5'-cyclic-AMP phosphodiesterase: KJJ24_14095.
ATP <=> dATP. dATP + Thioredoxin disulfide + H2O <=> ATP + Thioredoxin (R02014, EC 1.17.4.2). Catalysed by ribonucleotide reductase, class II: nrdJ.
dATP <=> dADP. dATP + Pyruvate <=> dADP + Phosphoenolpyruvate (R01138, EC 2.7.1.40). Catalysed by pyruvate kinase: pyk.
dADP <=> dAMP. ATP + dAMP <=> ADP + dADP (R01547, EC 2.7.4.3). Catalysed by adenylate kinase: KJJ24_09285.
dAMP <=> Deoxyadenosine. dAMP + H2O <=> Deoxyadenosine + Orthophosphate (R02088, EC 3.1.3.5). Catalysed by 5'/3'-nucleotidase: surE.
Cob(I)yrinate a,c diamide <=> Adenosyl cobyrinate a,c diamide. Cob(I)yrinate a,c diamide + ATP <=> Adenosyl cobyrinate a,c diamide + Triphosphate (R05220, EC 2.5.1.17). Catalysed by cob(I)alamin adenosyltransferase: KJJ24_10295; cob(I)alamin adenosyltransferase: cobO, KJJ24_09460.
Phytyl diphosphate <=> Geranylgeranyl diphosphate. Geranylgeranyl diphosphate + 3 H+ + 3 NADPH <=> Phytyl diphosphate + 3 NADP+ (R02063, EC 1.3.1.83). Catalysed by geranylgeranyl diphosphate/geranylgeranyl-bacteriochlorophyllide a reductase: chlP (KJJ24_03855).
1-(5'-Phosphoribosyl)-5-amino-4-imidazolecarboxamide <=> 5-Amino-4-imidazolecarboxyamide. 1-(5'-Phosphoribosyl)-5-amino-4-imidazolecarboxamide + Diphosphate <=> 5-Amino-4-imidazolecarboxyamide + 5-Phospho-alpha-D-ribose 1-diphosphate (R04378, EC 2.4.2.7). Catalysed by adenine phosphoribosyltransferase: KJJ24_05670.
Dimethylallyl diphosphate <=> tRNA containing 6-isopentenyladenosine. Dimethylallyl diphosphate + tRNA adenine <=> Diphosphate + tRNA containing 6-isopentenyladenosine (R01122, EC 2.5.1.75). Catalysed by tRNA dimethylallyltransferase: miaA (KJJ24_11225).
D-Fructose <=> D-Fructose 6-phosphate. ATP + D-Fructose <=> ADP + D-Fructose 6-phosphate (R00760, EC 2.7.1.4). Catalysed by fructokinase: KJJ24_11165.
D-Fructose 1-phosphate <=> Glycerone phosphate. D-Fructose 1-phosphate <=> Glycerone phosphate + D-Glyceraldehyde (R02568, EC 4.1.2.13). Catalysed by fructose-bisphosphate aldolase, class I: KJJ24_04925; fructose-bisphosphate aldolase, class II: fba.
beta-D-Glucose <=> beta-D-Glucose 6-phosphate. ATP + beta-D-Glucose <=> ADP + beta-D-Glucose 6-phosphate (R01600, EC 2.7.1.2). Catalysed by glucokinase: glk; glucokinase: KJJ24_03195.
CTP <=> CMP. CTP + H2O <=> CMP + Diphosphate (R00515, EC 3.6.1.-). Catalysed by nucleoside triphosphate pyrophosphatase: maf (KJJ24_00250).
CMP <=> Cytidine. CMP + H2O <=> Cytidine + Orthophosphate (R00511, EC 3.1.3.5). Catalysed by 5'/3'-nucleotidase: surE.
Uracil <=> Cytosine. Cytosine + H2O <=> Uracil + Ammonia (R00974, EC 3.5.4.1). Catalysed by cytosine/creatinine deaminase: KJJ24_07975; cytosine/creatinine deaminase: KJJ24_14050.
CDP <=> CMP. ATP + CMP <=> ADP + CDP (R00512, EC 2.7.4.25). Catalysed by pantoate ligase / CMP/dCMP kinase: KJJ24_09595.
CTP <=> dCTP. dCTP + Thioredoxin disulfide + H2O <=> CTP + Thioredoxin (R02022, EC 1.17.4.2). Catalysed by ribonucleotide reductase, class II: nrdJ.
dCTP <=> dUTP. dCTP + H2O <=> dUTP + Ammonia (R02325, EC 3.5.4.13). Catalysed by dCTP deaminase: KJJ24_10290.
dUTP <=> UTP. dUTP + Thioredoxin disulfide + H2O <=> UTP + Thioredoxin (R02023, EC 1.17.4.2). Catalysed by ribonucleotide reductase, class II: nrdJ.
dUDP <=> dUMP. ATP + dUMP <=> ADP + dUDP (R02098, EC 2.7.4.9). Catalysed by dTMP kinase: tmk.
L-Serine <=> 5,10-Methylenetetrahydromethanopterin. L-Serine + 5,6,7,8-Tetrahydromethanopterin <=> 5,10-Methylenetetrahydromethanopterin + Glycine + H2O (R09099, EC 2.1.2.1). Catalysed by glycine hydroxymethyltransferase: KJJ24_10385.
Uroporphyrinogen I <=> Coproporphyrinogen I. Uroporphyrinogen I <=> Coproporphyrinogen I + 4 CO2 (R04972, EC 4.1.1.37). Catalysed by uroporphyrinogen decarboxylase: hemE.
Protoporphyrin <=> Magnesium protoporphyrin. ATP + Protoporphyrin + Magnesium cation + H2O <=> ADP + Orthophosphate + Magnesium protoporphyrin + 2 H+ (R03877, EC 6.6.1.1). Catalysed by magnesium chelatase subunit H: KJJ24_05700; magnesium chelatase subunit D: bchD (KJJ24_10620); magnesium chelatase subunit I: bchI (KJJ24_07460).
Magnesium protoporphyrin <=> Magnesium protoporphyrin monomethyl ester. S-Adenosyl-L-methionine + Magnesium protoporphyrin <=> S-Adenosyl-L-homocysteine + Magnesium protoporphyrin monomethyl ester (R04237, EC 2.1.1.11). Catalysed by magnesium-protoporphyrin O-methyltransferase: bchM (KJJ24_13180).
Links NADPH + Magnesium protoporphyrin monomethyl ester and NADP+ + Divinylprotochlorophyllide. Magnesium protoporphyrin monomethyl ester + 3 NADPH + 3 H+ + 3 Oxygen <=> Divinylprotochlorophyllide + 3 NADP+ + 5 H2O (R10068, EC 1.14.13.81). Catalysed by magnesium-protoporphyrin IX monomethyl ester (oxidative) cyclase: acsF (KJJ24_05415).
Protochlorophyllide <=> Chlorophyllide. Chlorophyllide + NADP+ <=> Protochlorophyllide + NADPH + H+ (R03845, EC 1.3.1.33). Catalysed by protochlorophyllide reductase: KJJ24_02445, KJJ24_12490.
Chlorophyllide <=> Chlorophyll a. Chlorophyllide + Phytyl diphosphate <=> Chlorophyll a + Diphosphate (R06284, EC 2.5.1.62). Catalysed by chlorophyll/bacteriochlorophyll a synthase: chlG (KJJ24_08130).
Protochlorophyllide <=> Chlorophyllide. Chlorophyllide + Oxidized ferredoxin + 2 ADP + 2 Orthophosphate <=> Protochlorophyllide + Reduced ferredoxin + 2 ATP + 2 H2O (R06282, EC 1.3.7.7). Catalysed by light-independent protochlorophyllide reductase subunit L: bchL (KJJ24_02425); light-independent protochlorophyllide reductase subunit N: KJJ24_02410; light-independent protochlorophyllide reductase subunit B: KJJ24_02415.
Divinylprotochlorophyllide <=> Protochlorophyllide. Protochlorophyllide + 2 Oxidized ferredoxin <=> Divinylprotochlorophyllide + 2 Reduced ferredoxin + 2 H+ (R11519, EC 1.3.7.13). Catalysed by 3,8-divinyl protochlorophyllide a 8-vinyl-reductase (ferredoxin): KJJ24_07170.
Heme <=> Heme O. Heme + H2O + trans,trans-Farnesyl diphosphate <=> Heme O + Diphosphate (R07411, EC 2.5.1.141). Catalysed by heme o synthase: KJJ24_07690.
Heme O <=> Heme A. Heme O + H2O + 2 Acceptor <=> Heme A + 2 Reduced acceptor (R07412, EC 1.17.99.9). Catalysed by heme a synthase: KJJ24_07695.
Heme <=> Biliverdin. Heme + 6 Reduced ferredoxin + 3 Oxygen + 6 H+ <=> Biliverdin + Fe2+ + CO + 6 Oxidized ferredoxin + 3 H2O (R11579, EC 1.14.15.20). Catalysed by heme oxygenase (biliverdin-producing, ferredoxin): KJJ24_10775.
Hydroxyproline <=> L-1-Pyrroline-3-hydroxy-5-carboxylate. Hydroxyproline + NAD+ <=> L-1-Pyrroline-3-hydroxy-5-carboxylate + NADH + H+ (R03291, EC 1.5.1.2). Catalysed by pyrroline-5-carboxylate reductase: proC.
Hydroxyproline <=> L-1-Pyrroline-3-hydroxy-5-carboxylate. Hydroxyproline + NADP+ <=> L-1-Pyrroline-3-hydroxy-5-carboxylate + NADPH + H+ (R03293, EC 1.5.1.2). Catalysed by pyrroline-5-carboxylate reductase: proC.
alpha-D-Ribose 1-phosphate <=> D-Ribose 5-phosphate (R01057, EC 5.4.2.2). Catalysed by phosphoglucomutase: KJJ24_08745.
UMP <=> UTP. UTP + H2O <=> UMP + Diphosphate (R00662, EC 3.6.1.-). Catalysed by nucleoside triphosphate pyrophosphatase: maf.
UMP <=> Uridine. UMP + H2O <=> Uridine + Orthophosphate (R00963, EC 3.1.3.5). Catalysed by 5'/3'-nucleotidase: surE.
UMP <=> Uracil. UMP + Diphosphate <=> Uracil + 5-Phospho-alpha-D-ribose 1-diphosphate (R00966, EC 2.4.2.9). Catalysed by uracil phosphoribosyltransferase: upp (KJJ24_03950); pyrimidine operon attenuation protein / uracil phosphoribosyltransferase: pyrR (KJJ24_14485).
Riboflavin <=> FMN. FMN + H2O <=> Riboflavin + Orthophosphate (R00548, EC 3.1.3.2). Catalysed by acid phosphatase (class A): KJJ24_05855.
Thiamin diphosphate <=> Thiamin monophosphate. Thiamin diphosphate + H2O <=> Thiamin monophosphate + Orthophosphate (R00615, EC 3.6.1.-). Catalysed by ribosome biogenesis GTPase / thiamine phosphate phosphatase: rsgA.
Thiamin diphosphate <=> Thiamin triphosphate. Thiamin diphosphate + ADP <=> Thiamin triphosphate + AMP (R11319, EC 2.7.4.3). Catalysed by adenylate kinase: KJJ24_09285.
Inositol 1-phosphate <=> myo-Inositol. Inositol 1-phosphate + H2O <=> myo-Inositol + Orthophosphate (R01185, EC 3.1.3.25). Catalysed by myo-inositol-1(or 4)-monophosphatase: KJJ24_04500, KJJ24_08935.
2-Polyprenyl-6-methoxyphenol <=> 2-Polyprenyl-6-methoxy-1,4-benzoquinone. 2-Polyprenyl-6-methoxyphenol + Oxygen <=> 2-Polyprenyl-6-methoxy-1,4-benzoquinone + H2O (R08773, EC 1.14.13.-). Catalysed by 2-octaprenyl-6-methoxyphenol hydroxylase: KJJ24_05680.
L-Aspartate 4-semialdehyde <=> L-Homocysteine. Hydrogen sulfide + L-Aspartate 4-semialdehyde + 2 Reduced ferredoxin + 2 H+ <=> L-Homocysteine + H2O + 2 Oxidized ferredoxin (R12505, EC 2.8.1.16). Catalysed by L-aspartate semialdehyde sulfurtransferase: KJJ24_07405.
meso-2,6-Diaminoheptanedioate <=> UDP-N-acetylmuramoyl-L-alanyl-gamma-D-glutamyl-meso-2,6-diaminopimelate. ATP + UDP-N-acetylmuramoyl-L-alanyl-D-glutamate + meso-2,6-Diaminoheptanedioate <=> ADP + Orthophosphate + UDP-N-acetylmuramoyl-L-alanyl-gamma-D-glutamyl-meso-2,6-diaminopimelate (R02788, EC 6.3.2.13). Catalysed by UDP-N-acetylmuramoyl-L-alanyl-D-glutamate--2,6-diaminopimelate ligase: KJJ24_07900.
UDP-N-acetylmuramoyl-L-alanyl-gamma-D-glutamyl-meso-2,6-diaminopimelate <=> UDP-N-acetylmuramoyl-L-alanyl-D-glutamyl-6-carboxy-L-lysyl-D-alanyl-D-alanine. ATP + UDP-N-acetylmuramoyl-L-alanyl-gamma-D-glutamyl-meso-2,6-diaminopimelate + D-Alanyl-D-alanine <=> ADP + Orthophosphate + UDP-N-acetylmuramoyl-L-alanyl-D-glutamyl-6-carboxy-L-lysyl-D-alanyl-D-alanine (R04617, EC 6.3.2.10). Catalysed by UDP-N-acetylmuramoyl-tripeptide--D-alanyl-D-alanine ligase: murF (KJJ24_03395).
UDP-N-acetylmuramoyl-L-alanyl-D-glutamyl-6-carboxy-L-lysyl-D-alanyl-D-alanine <=> Undecaprenyl-diphospho-N-acetylmuramoyl-L-alanyl-D-glutamyl-meso-2,6-diaminopimeloyl-D-alanyl-D-alanine. UDP-N-acetylmuramoyl-L-alanyl-D-glutamyl-6-carboxy-L-lysyl-D-alanyl-D-alanine + di-trans,poly-cis-Undecaprenyl phosphate <=> UMP + Undecaprenyl-diphospho-N-acetylmuramoyl-L-alanyl-D-glutamyl-meso-2,6-diaminopimeloyl-D-alanyl-D-alanine (R05630, EC 2.7.8.13). Catalysed by phospho-N-acetylmuramoyl-pentapeptide-transferase: mraY (KJJ24_12010).
Undecaprenyl-diphospho-N-acetylmuramoyl-L-alanyl-D-glutamyl-meso-2,6-diaminopimeloyl-D-alanyl-D-alanine <=> Undecaprenyl-diphospho-N-acetylmuramoyl-(N-acetylglucosamine)-L-alanyl-D-glutamyl-meso-2,6-diaminopimeloyl-D-alanyl-D-alanine. Undecaprenyl-diphospho-N-acetylmuramoyl-L-alanyl-D-glutamyl-meso-2,6-diaminopimeloyl-D-alanyl-D-alanine + UDP-N-acetyl-alpha-D-glucosamine <=> Undecaprenyl-diphospho-N-acetylmuramoyl-(N-acetylglucosamine)-L-alanyl-D-glutamyl-meso-2,6-diaminopimeloyl-D-alanyl-D-alanine + UDP (R05032, EC 2.4.1.227). Catalysed by UDP-N-acetylglucosamine--N-acetylmuramyl-(pentapeptide) pyrophosphoryl-undecaprenol N-acetylglucosamine transferase: KJJ24_12910.
UDP-glucose <=> alpha,alpha'-Trehalose 6-phosphate. UDP-glucose + alpha-D-Glucose 6-phosphate <=> UDP + alpha,alpha'-Trehalose 6-phosphate (R02737, EC 2.4.1.15). Catalysed by trehalose 6-phosphate synthase: KJJ24_02695.
alpha,alpha'-Trehalose 6-phosphate <=> alpha,alpha-Trehalose. alpha,alpha'-Trehalose 6-phosphate + H2O <=> alpha,alpha-Trehalose + Orthophosphate (R02778, EC 3.1.3.12). Catalysed by trehalose 6-phosphate phosphatase: otsB (KJJ24_02710).
Cellobiose <=> D-Glucose. Cellobiose + H2O <=> 2 D-Glucose (R00306, EC 3.2.1.21). Catalysed by beta-glucosidase: KJJ24_05945, KJJ24_09055.
Cellodextrin <=> Cellobiose. Cellodextrin + (n-2) H2O <=> (n-2) D-Glucose + Cellobiose (R02887, EC 3.2.1.21). Catalysed by beta-glucosidase: KJJ24_05945, KJJ24_09055.
beta-D-Glucoside <=> D-Glucose. beta-D-Glucoside + H2O <=> D-Glucose + ROH (R03527, EC 3.2.1.21). Catalysed by beta-glucosidase: KJJ24_05945, KJJ24_09055.
D-Glucuronolactone <=> D-Glucarate. D-Glucuronolactone + NAD+ + 2 H2O <=> D-Glucarate + NADH + H+ (R02957, EC 1.2.1.3). Catalysed by aldehyde dehydrogenase (NAD+): KJJ24_13775.
Indolepyruvate <=> Indole-3-acetaldehyde. Indolepyruvate <=> Indole-3-acetaldehyde + CO2 (R01974, EC 4.1.1.74). Catalysed by indolepyruvate decarboxylase: KJJ24_01245.
Indole-3-acetaldehyde <=> Indole-3-acetate. Indole-3-acetaldehyde + NAD+ + H2O <=> Indole-3-acetate + NADH + H+ (R02678, EC 1.2.1.3). Catalysed by aldehyde dehydrogenase (NAD+): KJJ24_13775.
3-Hydroxyanthranilate <=> Cinnavalininate. 2 3-Hydroxyanthranilate + 4 Oxygen <=> Cinnavalininate + 2 Superoxide + 2 Hydrogen peroxide + 2 H+ (R02670, EC 1.11.1.21). Catalysed by catalase-peroxidase: katG.
Nicotinate D-ribonucleotide <=> Nicotinate D-ribonucleoside. Nicotinate D-ribonucleotide + H2O <=> Nicotinate D-ribonucleoside + Orthophosphate (R03346, EC 3.1.3.5). Catalysed by 5'/3'-nucleotidase: surE.
NAD+ <=> NADP+. ATP + NAD+ <=> ADP + NADP+ (R00104, EC 2.7.1.23). Catalysed by NAD+ kinase: KJJ24_00070, KJJ24_13275.
NAD+ <=> NADP+. NADPH + NAD+ + H+ <=> NADP+ + NADH + H+ (R13176, EC 7.1.1.1). Catalysed by proton-translocating NAD(P)+ transhydrogenase subunit alpha: KJJ24_00455, KJJ24_00460; proton-translocating NAD(P)+ transhydrogenase subunit beta: KJJ24_00465.
dGDP <=> dGTP. dGTP + Pyruvate <=> dGDP + Phosphoenolpyruvate (R01858, EC 2.7.1.40). Catalysed by pyruvate kinase: pyk.
dGDP <=> dGMP. ATP + dGMP <=> ADP + dGDP (R02090, EC 2.7.4.8). Catalysed by guanylate kinase: gmk.
dCDP <=> dCMP. ATP + dCMP <=> ADP + dCDP (R01665, EC 2.7.4.25). Catalysed by pantoate ligase / CMP/dCMP kinase: KJJ24_09595.
L-Alanine <=> Pyruvate. L-Alanine + NAD+ + H2O <=> Pyruvate + Ammonia + NADH + H+ (R00396, EC 1.4.1.1). Catalysed by alanine dehydrogenase: ald (KJJ24_14365).
L-Alanine <=> D-Alanine (R00401, EC 5.1.1.1). Catalysed by alanine racemase: alr (KJJ24_09225).
Indole <=> L-Tryptophan. L-Serine + Indole <=> L-Tryptophan + H2O (R00674, EC 4.2.1.20). Catalysed by tryptophan synthase alpha chain: KJJ24_00945; tryptophan synthase beta chain: trpB.
Pyridoxal phosphate <=> Pyridoxamine phosphate. Pyridoxamine phosphate + H2O + Oxygen <=> Pyridoxal phosphate + Ammonia + Hydrogen peroxide (R00277, EC 1.4.3.5). Catalysed by pyridoxamine 5'-phosphate oxidase: KJJ24_01240.
D-Gluconic acid <=> D-Glucono-1,5-lactone. D-Glucono-1,5-lactone + H2O <=> D-Gluconic acid (R01519, EC 3.1.1.17). Catalysed by gluconolactonase: KJJ24_01025.
D-Glucono-1,5-lactone <=> beta-D-Glucose. beta-D-Glucose + NAD+ <=> D-Glucono-1,5-lactone + NADH + H+ (R01520, EC 1.1.1.47). Catalysed by glucose 1-dehydrogenase: KJJ24_01035.
D-Glucono-1,5-lactone <=> beta-D-Glucose. beta-D-Glucose + NADP+ <=> D-Glucono-1,5-lactone + NADPH + H+ (R01521, EC 1.1.1.47). Catalysed by glucose 1-dehydrogenase: KJJ24_01035.
O-Phospho-L-serine <=> L-Cysteine. O-Phospho-L-serine + Hydrogen sulfide <=> L-Cysteine + Orthophosphate (R07274, EC 2.5.1.47). Catalysed by cysteine synthase: cysK, KJJ24_11080.
dTTP <=> dTMP. dTTP + H2O <=> dTMP + Diphosphate (R11323, EC 3.6.1.-). Catalysed by nucleoside triphosphate pyrophosphatase: maf.
Thymidine <=> dTMP. dTMP + H2O <=> Thymidine + Orthophosphate (R01569, EC 3.1.3.5). Catalysed by 5'/3'-nucleotidase: surE.
7,8-Diaminononanoate <=> 8-Amino-7-(carboxyamino)nonanoate. 7,8-Diaminononanoate + CO2 <=> 8-Amino-7-(carboxyamino)nonanoate (R12933, EC 6.3.3.3). Catalysed by dethiobiotin synthetase: bioD.
Biotin <=> Biotinyl-5'-AMP. ATP + Biotin <=> Diphosphate + Biotinyl-5'-AMP (R01074, EC 6.3.4.15). Catalysed by BirA family transcriptional regulator, biotin operon repressor / biotin---[acetyl-CoA-carboxylase] ligase: KJJ24_07790.
Biotinyl-5'-AMP <=> Holo-[carboxylase]. Biotinyl-5'-AMP + Apo-[carboxylase] <=> AMP + Holo-[carboxylase] (R05145, EC 6.3.4.15). Catalysed by BirA family transcriptional regulator, biotin operon repressor / biotin---[acetyl-CoA-carboxylase] ligase: KJJ24_07790.
Urea <=> HCO3-. Urea + 2 H2O <=> HCO3- + 2 Ammonia (R13420, EC 3.5.1.5). Catalysed by urease subunit alpha: ureC (KJJ24_12295); urease subunit beta: KJJ24_12300; urease subunit gamma: KJJ24_12305.
HCO3- <=> CO2. HCO3- + H+ <=> CO2 + H2O (R10092, EC 4.2.1.1). Catalysed by carbonic anhydrase: KJJ24_01390; carbonic anhydrase: KJJ24_02195.
Starch <=> Dextrin. Starch <=> Dextrin + Maltose (R02112, EC 3.2.1.1). Catalysed by maltose alpha-D-glucosyltransferase / alpha-amylase: treS (KJJ24_02705), KJJ24_04570.
Maltodextrin <=> Maltose. Maltodextrin + H2O <=> Maltose (R11262, EC 3.2.1.1). Catalysed by maltose alpha-D-glucosyltransferase / alpha-amylase: treS, KJJ24_04570.
Maltose <=> alpha,alpha-Trehalose (R01557, EC 5.4.99.16). Catalysed by maltose alpha-D-glucosyltransferase / alpha-amylase: treS, KJJ24_04570.
Maltose <=> D-Glucose. Amylose + n D-Glucose <=> n Maltose (R05196, EC 2.4.1.25). Catalysed by 4-alpha-glucanotransferase: malQ.
4a-Hydroxytetrahydrobiopterin <=> Dihydrobiopterin. 4a-Hydroxytetrahydrobiopterin <=> Dihydrobiopterin + H2O (R04734, EC 4.2.1.96). Catalysed by 4a-hydroxytetrahydrobiopterin dehydratase: KJJ24_03110.
Naringenin <=> Naringenin 7-O-beta-D-glucoside. Naringenin 7-O-beta-D-glucoside + H2O <=> Naringenin + beta-D-Glucose (R13081, EC 3.2.1.21). Catalysed by beta-glucosidase: KJJ24_05945, KJJ24_09055.
(S)-4-Hydroxymandelonitrile <=> Dhurrin. Dhurrin + H2O <=> (S)-4-Hydroxymandelonitrile + beta-D-Glucose (R10035, EC 3.2.1.21). Catalysed by beta-glucosidase: KJJ24_05945, KJJ24_09055.
